D-Glutamine and D-glutamate metabolism in Prevotella melaninogenica ATCC 25845
Subsystem of 553174.6 (emmamglass/PATHGENN), a genome-scale metabolic model of Prevotella melaninogenica ATCC 25845. It holds 3 reactions and 3 genes.
The model file names no subsystems; reactions are grouped by the subsystem or pathway that their identifiers have in BiGG, VMH, KEGG or MetaCyc, so a group may be only a fragment of its pathway.
Gene identifiers with a prefix, such as pmz:HMPREF0659_A6362, appear to be sequence matches in KEGG and can belong to other species.

reaction | equation | compartment | EC | gene rule | PMID
rxn00193_c: Glutamate Racemase | L-Glutamate ⇌ D-Glutamate | cytosol | 5.1.1.3 | pmz:HMPREF0659_A6362 | -
rxn02008_c: UDP-N-acetylmuramoyl-L-alanine:D-glutamate ligase(ADP-forming) | UDP-N-acetylmuramoyl-L-alanine + ATP + D-Glutamate → UDP-N-acetylmuramoyl-L-alanyl-D-glutamate + ADP + Phosphate + H+ | cytosol | 6.3.2.9 | pmz:HMPREF0659_A5212 | -
rxn02286_c: UDP-N-acetylmuramate:L-alanine ligase (ADP-forming) | ATP + L-Alanine + UDP-MurNAc → ADP + Phosphate + H+ + UDP-N-acetylmuramoyl-L-alanine | cytosol | 6.3.2.8 | pmz:HMPREF0659_A5209 | -

Genes: pmz:HMPREF0659_A6362, pmz:HMPREF0659_A5212, pmz:HMPREF0659_A5209